32019.101 (emmamglass/PATHGENN): Lysine biosynthesis
Organism: Campylobacter fetus subsp. fetus
12 reactions and 13 genes.
The model file names no subsystems; reactions are grouped by the subsystem or pathway that their identifiers have in BiGG, VMH, KEGG or MetaCyc, so a group may be only a fragment of its pathway.
Identifiers like cff:CFF8240_0627 are KEGG genes, often of other species, which seem to stand in for this genome's matching genes.

1. N-Succinyl-LL-2,6-diaminoheptanedioate amidohydrolase, EC 3.5.1.18
   N-Succinyl-L-2,6-diaminopimelate + H2O ⇌ LL-2,6-Diaminopimelate + Succinate  (cytosol)
   Genes: cff:CFF8240_0627

2. DAPE, EC 5.1.1.7
   LL-2,6-Diaminopimelate ⇌ meso-2,6-Diaminopimelate  (cytosol)
   Genes: cff:CFF8240_1771

3. Udp-N-Acetylmuramoyl-L-Alanyl-D-Glutamate:(L)-Meso-2,6-Diaminoheptanedioate Gamma-Ligase (Adp-Forming), EC 6.3.2.13
   meso-2,6-Diaminopimelate + ATP + UDP-N-acetylmuramoyl-L-alanyl-D-glutamate → UDP-N-acetylmuramoyl-L-alanyl-D-gamma-glutamyl-meso-2-6-diaminopimelate + ADP + Phosphate + H+  (cytosol)
   Genes: cff:CFF8240_0063

4. UDP-N-acetylmuramoyl-L-alanyl-D-glutamyl-meso-2,6-diaminopimeloyl-D-alanyl-D-alanine synthetase, EC 6.3.2.10, 6.3.2.15
   Ala-Ala + UDP-N-acetylmuramoyl-L-alanyl-D-gamma-glutamyl-meso-2-6-diaminopimelate + ATP ⇌ ADP + Phosphate + H+ + UDP-N-acetylmuramoyl-L-alanyl-D-glutamyl-6-carboxy-L-lysyl-D-alanyl- D-alanine  (cytosol)
   Genes: cff:CFF8240_0811 or thu:AC731_011185 or hmo:HM1_1592

5. DAP-decarboxylase, EC 4.1.1.20
   H+ + meso-2,6-Diaminopimelate → CO2 + L-Lysine  (cytosol)
   Genes: cff:CFF8240_0271

6. N6-(L-1,3-Dicarboxypropyl)-L-Lysine:Nad+ Oxidoreductase (L-Lysine-Forming), EC 1.5.1.7
   Saccharopine + H2O + NAD ⇌ L-Lysine + NADH + 2-Oxoglutarate + H+  (cytosol)
   Genes: cff:CFF8240_0285

7. N-Succinyl-L-2,6-Diaminoheptanedioate:2-Oxoglutarate Amino-Transferase, EC 2.6.1.17
   2-Oxoglutarate + N-Succinyl-L-2,6-diaminopimelate ⇌ N-Succinyl-L-2-amino-6-oxopimelate + L-Glutamate  (cytosol)
   Genes: cff:CFF8240_0925

8. Succinyl-Coa:2,3,4,5-Tetrahydropyridine-2,6-Dicarboxylate N-Succinyltransferase, EC 2.3.1.117
   tetrahydrodipicolinate + H2O + Succinyl-CoA ⇌ N-Succinyl-L-2-amino-6-oxopimelate + CoA  (cytosol)
   Genes: cff:CFF8240_0412

9. Ll-Dap Aminotransferase, EC 2.6.1.83
   2-Oxoglutarate + LL-2,6-Diaminopimelate → H2O + L-Glutamate + H+ + tetrahydrodipicolinate  (cytosol)
   Genes: noe:CLI64_20630

10. (S)-2,3,4,5-tetrahydropyridine-2,6-dicarboxylate:NAD(P)+ oxidoreductase, EC 1.3.1.26
   NAD + tetrahydrodipicolinate ⇌ Dihydrodipicolinate + NADH + H+  (cytosol)
   Genes: cfv:CFVI03293_0297

11. (S)-2,3,4,5-tetrahydropyridine-2,6-dicarboxylate:NAD(P)+ oxidoreductase, EC 1.3.1.26
   NADP + tetrahydrodipicolinate ⇌ NADPH + H+ + Dihydrodipicolinate  (cytosol)
   Genes: cfv:CFVI03293_0297

12. Acetyl-CoA:L-2,3,4,5-tetrahydrodipicolinate N2-acetyltransferase, EC 2.3.1.89
   H2O + Acetyl-CoA + tetrahydrodipicolinate ⇌ L-2-Acetamido-6-oxopimelate + CoA  (cytosol)
   Genes: vte:BHY08_09505